KBase model GCF_000012685.1: genome-scale metabolic model of Myxococcus xanthus DK 1622

The model has 1208 reactions, 1128 metabolites and 984 genes. Metabolites by compartment: cytosol 1043, extracellular space 85.
The model file names no subsystems; reactions are grouped by the subsystem or pathway that their identifiers have in BiGG, VMH, KEGG or MetaCyc, so a group may be only a fragment of its pathway.

Subsystems (reactions, genes):
- Reactions with no subsystem: 224, 258
- Glycerophospholipid metabolism: 98, 23
- Exchange and demand reactions: 88, 0
- Pyrimidine metabolism: 57, 51
- Purine metabolism: 55, 71
- Transport: 50, 52
- Transport, Inner Membrane: 35, 40
- Fatty acid biosynthesis: 29, 52
- Arginine and proline metabolism: 26, 28
- Valine, leucine and isoleucine degradation: 22, 32
- Porphyrin and chlorophyll metabolism: 22, 15
- Glycine, serine and threonine metabolism: 22, 34
- Glycolysis / Gluconeogenesis: 20, 35
- Cysteine and methionine metabolism: 18, 24
- Phenylalanine, tyrosine and tryptophan biosynthesis: 18, 23
- Lipopolysaccharide biosynthesis: 18, 10
- Fatty acid elongation: 17, 16
- Ubiquinone and other terpenoid-quinone biosynthesis: 17, 27
- Histidine metabolism: 15, 18
- Alanine, aspartate and glutamate metabolism: 15, 28
- Pentose phosphate pathway: 15, 17
- Nicotinate and nicotinamide metabolism: 14, 23
- Folate biosynthesis: 13, 11
- Citrate cycle (TCA cycle): 12, 11
- Amino sugar and nucleotide sugar metabolism: 10, 16
- Lipopolysaccharide Biosynthesis / Recycling: 10, 0
- Pantothenate and CoA biosynthesis: 9, 8
- Terpenoid backbone biosynthesis: 9, 8
- Riboflavin metabolism: 9, 6
- Lysine biosynthesis: 9, 7
- Oxidative Phosphorylation: 8, 12
- Vitamin B6 metabolism: 8, 6
- One carbon pool by folate: 8, 12
- Starch and sucrose metabolism: 8, 8
- Inorganic Ion Transport and Metabolism: 8, 25
- Pyruvate metabolism: 8, 8
- Peptidoglycan biosynthesis: 7, 4
- Phenylalanine metabolism: 7, 10
- Glutathione metabolism: 6, 9
- Fructose and mannose metabolism: 6, 7
- Streptomycin biosynthesis: 6, 7
- Glyoxylate and dicarboxylate metabolism: 6, 14
- Propanoate metabolism: 6, 3
- Thiamine metabolism: 6, 6
- Tryptophan metabolism: 6, 6
- beta-Alanine metabolism: 5, 16
- Lysine degradation: 5, 15
- Cofactor and Prosthetic Group Biosynthesis: 4, 8
- Methane metabolism: 4, 5
- Fatty Acid Degradation: 4, 16
- Synthesis and degradation of ketone bodies: 4, 8
- Valine, leucine and isoleucine biosynthesis: 4, 3
- Glycerolipid metabolism: 4, 15
- Carotenoid biosynthesis: 3, 1
- Alternate Carbon Metabolism: 3, 4
- Tyrosine metabolism: 3, 2
- Inositol phosphate metabolism: 3, 2
- Sulfur metabolism: 3, 3
- Pentose and glucuronate interconversions: 3, 3
- D-Glutamine and D-glutamate metabolism: 3, 3
- Biotin metabolism: 3, 3
- Benzoate degradation: 2, 4
- Cysteine Metabolism: 2, 4
- Transport, Vacuolar: 2, 1
- Carbon fixation in photosynthetic organisms: 2, 2
- Aminobenzoate degradation: 2, 3
- Galactose metabolism: 2, 10
- superpathway of chorismate metabolism: 2, 1
- Nitrogen metabolism: 2, 4
- Citric Acid Cycle: 2, 5
- Lipid A-core biosynthesis (E. coli K-12): 2, 1
- adenosylcobalamin biosynthesis II (aerobic): 2, 1
- D-Alanine metabolism: 2, 1
- aerobic respiration I (cytochrome c): 2, 7
- long-chain fatty acid activation: 2, 14
- Valine, leucine, and isoleucine metabolism: 2, 5
- superpathway of (Kdo)2-lipid A biosynthesis: 1, 1
- (aminomethyl)phosphonate degradation: 1, 3
- Methionine Metabolism: 1, 1
- Purine and Pyrimidine Biosynthesis: 1, 1
- poly(ribitol phosphate) wall teichoic acid biosynthesis I (B. subtilis): 1, 1
- Cyanoamino acid metabolism: 1, 1
- Teichoic acid biosynthesis: 1, 1
- superpathway of phospholipid biosynthesis I (bacteria): 1, 3
- Peptidoglycan Metabolism: 1, 1
- superoxide radicals degradation: 1, 2
- choline-O-sulfate degradation: 1, 3
- Oxidoreduction of electron transfer metabolites: 1, 14
- rubber biosynthesis: 1, 1
- heterolactic fermentation: 1, 1
- ATP biosynthesis: 1, 6
- Butanoate metabolism: 1, 14
- superpathway of methylglyoxal degradation: 1, 1
- ophiobolin F biosynthesis: 1, 1
- enterobacterial common antigen biosynthesis: 1, 2
- Quinone Biosynthesis: 1, 1
- Selenocompound metabolism: 1, 1
- Methionine and cysteine metabolism: 1, 1
- Carbon fixation pathways in prokaryotes: 1, 5
- superpathway of cytosolic glycolysis (plants), pyruvate dehydrogenase and TCA cycle: 1, 2
- Styrene degradation: 1, 1
- trehalose biosynthesis I: 1, 1
- Nucleotide Metabolism: 1, 1
- arsenic detoxification (mammals): 1, 1
- superpathway of histidine, purine, and pyrimidine biosynthesis: 1, 1
- Transport, Outer Membrane Porin: 1, 2
- Respiration: 1, 1
- sedoheptulose bisphosphate bypass: 1, 2
- Alternate Carbon: 1, 1
- pentose phosphate pathway (oxidative branch) I: 1, 1
- Fatty acid activation: 1, 14
- Lipids: 1, 0
- Threonine and Lysine Metabolism: 1, 0
- L-lysine biosynthesis I: 1, 0
- Fatty acid synthesis: 1, 0
- Transport, extracellular: 1, 0

Biomass reaction GramNegativeBiomass auto biomass: 35.5403 H2O + 40.1102 ATP + 0.00309647 NAD + 0.00309647 NADP + 0.00309647 CoA + 0.00309647 FAD + 0.00309647 Pyridoxal phosphate + 0.00309647 S-Adenosyl-L-methionine + 0.219088 L-Glutamate + 0.00309647 Heme + 0.00309647 Mn2+ + 0.50987 Glycine + 0.00309647 Zn2+ + 0.427934 L-Alanine + 0.135407 GTP + 0.285438 L-Lysine + 0.200831 L-Aspartate + 0.00309647 GSH + 0.00309647 Sulfate + 0.246697 L-Arginine + 0.0841036 CTP + 0.219088 L-Glutamine + 0.179456 L-Serine + 0.00309647 TPP + 0.00309647 Cu2+ + 0.127801 L-Methionine + 0.0908319 UTP + 0.00309647 Ca2+ + 0.0472019 L-Tryptophan + 0.154519 L-Phenylalanine + 0.120677 L-Tyrosine + 0.0761465 L-Cysteine + 0.00309647 Tetrahydrofolate + 0.00309647 Cl- + 0.375389 L-Leucine + 0.00996291 dATP + 0.00309647 Putrescine + 0.0792636 L-Histidine + 0.184355 L-Proline + 0.200831 L-Asparagine + 0.00309647 Co2+ + 0.352233 L-Valine + 0.211073 L-Threonine + 0.00309647 Calomide + 0.00309647 10-Formyltetrahydrofolate + 0.00309647 K+ + 0.00309647 Riboflavin + 0.0220722 dGTP + 0.00309647 Mg + 0.00309647 Spermidine + 0.241799 L-Isoleucine + 0.00309647 5-Methyltetrahydrofolate + 0.0220722 dCTP + 0.00996291 TTP + 0.00309647 Siroheme + 0.0250106 Bactoprenyl diphosphate + 0.00309647 Fe2+ + 0.00309647 fe3 + 0.00309647 ACP + 0.00309647 2-Demethylmenaquinone 8 + 0.0250106 core oligosaccharide lipid A + 0.00309647 Menaquinone 8 + 0.010648 phosphatidylethanolamine dioctadecanoyl + 0.010648 Phosphatidylglycerol dioctadecanoyl + 0.00309647 Ubiquinone-8 + 0.0250106 Peptidoglycan polymer (n subunits) + 0.010648 Diisoheptadecanoylphosphatidylethanolamine + 0.010648 Dianteisoheptadecanoylphosphatidylethanolamine + 0.010648 Diisoheptadecanoylphosphatidylglycerol + 0.010648 Dianteisoheptadecanoylphosphatidylglycerol + 0.010648 Stearoylcardiolipin (B. subtilis) + 0.010648 Isoheptadecanoylcardiolipin (B. subtilis) + 0.010648 Anteisoheptadecanoylcardiolipin (B. subtilis) + Protein biosynthesis + DNA replication + RNA transcription => 40 ADP + 39.9969 Phosphate + 0.484588 PPi + 40 H+ + 0.00309647 Dimethylbenzimidazole + 0.00309647 Cobinamide + Biomass + 0.00309647 apo-ACP + 0.0250106 Peptidoglycan polymer (n-1 subunits)